SRR9219842.asm1 (Gibbons-Lab/2021_microbiome_course_data): Nucleotides
Organism: an organism or community that the file does not name
8 reactions and 12 genes.
The model file names no subsystems; reactions are grouped by the subsystem or pathway that their identifiers have in BiGG, VMH, KEGG or MetaCyc, so a group may be only a fragment of its pathway.

reaction | equation | compartment | EC | gene rule | PMID
ADKd: Adenylate kinase (d form) | DAMP + DATP <=> 2 DADP | cytosol | - | k141_745_86 | -
ADPGLC: ADPglucose diphosphatase | ADPglucose + H2O => AMP + D-Glucose 1-phosphate + 2 H+ | cytosol | 3.6.1.13, 3.6.1.21, 3.6.1.9 | k141_1343_2 | -
BPNT2: 3'-Phospho-5'-adenylyl sulfate 3'-phosphohydrolase | H2O + 3'-Phosphoadenylyl sulfate => Adenosine 5'-phosphosulfate + Phosphate | cytosol | 3.1.3.7 | k141_1074_171 | -
CPK1: Adenylate kinase | CMP + CTP <=> 2 CDP | cytosol | - | k141_745_86 | -
CYTK2_1: Adenylate kinase | CTP + DCMP <=> CDP + DCDP | cytosol | - | k141_745_86 | -
NDP8: Nucleoside-diphosphatase (dUDP) | DUDP + H2O => DUMP + H+ + Phosphate | cytosol | 3.6.1.23 | k141_951_33 | -
NDPK10: Nucleoside-diphosphate kinase (ATP dIDP) | ATP + DIDP; 2'-deoxyinosine-5'-diphosphate(3-) <=> ADP + DITP(4-) | cytosol | 2.7.4.6 | k141_216_1 or k141_720_111 or k141_852_9 | -
SADT: Sulfate adenylyltransferase | ATP + H+ + Sulfate => Adenosine 5'-phosphosulfate + Diphosphate | cytosol | 2.7.7.4 | k141_1201_93 or (k141_1201_94 and k141_1201_95) or (k141_1213_7 and k141_1213_8) | -

Genes: k141_745_86, k141_1343_2, k141_1074_171, k141_951_33, k141_216_1, k141_720_111, k141_852_9, k141_1201_93, k141_1201_94, k141_1201_95, k141_1213_7, k141_1213_8